D-serine degradation in an organism or community that the file does not name
Subsystem of bin_026 (David-Lee86/min-com-choc), a genome-scale metabolic model of an organism or community that the file does not name. It holds 3 reactions and 1 gene.

1. RXN-15581
   D-serine -> 2-aminoprop-2-enoate + H2O  (cytosol)

2. RXN-15124
   2-aminoprop-2-enoate -> 2-iminopropanoate  (cytosol)

3. RXN-15127
   2-iminopropanoate + H2O -> pyruvate + ammonium  (cytosol)
   Genes: bin_026_contig102_1543_1683_+